A KEGG organism pathway
Organism: Rhodococcus sp. 008 (Prokaryotes > Bacteria > Actinomycetota > Rhodococcus) (part 10 of 10)
Genes are placed on KEGG's reference pathway by orthology. The organism may not use every step.

Further reactions:
Deoxyuridine <=> Uracil. Deoxyuridine + Orthophosphate <=> Uracil + 2-Deoxy-D-ribose 1-phosphate (R02484, EC 2.4.2.4, 2.4.2.1). Catalysed by thymidine phosphorylase: AOT96_20685; purine-nucleoside phosphorylase: AOT96_20730.
beta-D-Fructose 6-phosphate <=> alpha-D-Glucose 6-phosphate. alpha-D-Glucose 6-phosphate <=> beta-D-Fructose 6-phosphate (R02740, EC 5.3.1.9). Catalysed by glucose-6-phosphate isomerase: AOT96_02385.
2-Deoxy-D-ribose 5-phosphate <=> D-Glyceraldehyde 3-phosphate. 2-Deoxy-D-ribose 5-phosphate <=> D-Glyceraldehyde 3-phosphate + Acetaldehyde (R01066, EC 4.1.2.4). Catalysed by deoxyribose-phosphate aldolase: AOT96_18450.
2-Deoxy-D-ribose 5-phosphate <=> Deoxyribose. 2-Deoxy-D-ribose 5-phosphate + ADP <=> Deoxyribose + ATP (R02750, EC 2.7.1.15). Catalysed by ribokinase: AOT96_29275.
3-Oxoacyl-[acyl-carrier protein] <=> (3R)-3-Hydroxyacyl-[acyl-carrier protein]. (3R)-3-Hydroxyacyl-[acyl-carrier protein] + NADP+ <=> 3-Oxoacyl-[acyl-carrier protein] + NADPH + H+ (R02767, EC 1.1.1.100). Catalysed by 3-oxoacyl-[acyl-carrier protein] reductase: AOT96_04045, AOT96_04425, AOT96_04815, AOT96_06080, AOT96_06225, AOT96_07450, AOT96_07620, AOT96_11025, fabG, AOT96_33370.
UDP-N-acetylmuramoyl-L-alanine <=> UDP-N-acetylmuramoyl-L-alanyl-D-glutamate. ATP + UDP-N-acetylmuramoyl-L-alanine + D-Glutamate <=> ADP + Orthophosphate + UDP-N-acetylmuramoyl-L-alanyl-D-glutamate (R02783, EC 6.3.2.9). Catalysed by UDP-N-acetylmuramoylalanine--D-glutamate ligase: murD (AOT96_27765).
UDP-N-acetylmuramoyl-L-alanyl-gamma-D-glutamyl-L-lysine <=> UDPMurNAc(oyl-L-Ala-D-gamma-Glu-L-Lys-D-Ala-D-Ala). ATP + UDP-N-acetylmuramoyl-L-alanyl-gamma-D-glutamyl-L-lysine + D-Alanyl-D-alanine <=> ADP + Orthophosphate + UDPMurNAc(oyl-L-Ala-D-gamma-Glu-L-Lys-D-Ala-D-Ala) (R04573, EC 6.3.2.10). Catalysed by UDP-N-acetylmuramoyl-tripeptide--D-alanyl-D-alanine ligase: AOT96_27775.
UDPMurNAc(oyl-L-Ala-D-gamma-Glu-L-Lys-D-Ala-D-Ala) <=> MurAc(oyl-L-Ala-D-gamma-Glu-L-Lys-D-Ala-D-Ala)-diphospho-undecaprenol. UDPMurNAc(oyl-L-Ala-D-gamma-Glu-L-Lys-D-Ala-D-Ala) + di-trans,poly-cis-Undecaprenyl phosphate <=> UMP + MurAc(oyl-L-Ala-D-gamma-Glu-L-Lys-D-Ala-D-Ala)-diphospho-undecaprenol (R05629, EC 2.7.8.13). Catalysed by phospho-N-acetylmuramoyl-pentapeptide-transferase: AOT96_27770, AOT96_30225.
MurAc(oyl-L-Ala-D-gamma-Glu-L-Lys-D-Ala-D-Ala)-diphospho-undecaprenol <=> Undecaprenyl-diphospho-N-acetylmuramoyl-(N-acetylglucosamine)-L-alanyl-gamma-D-glutamyl-L-lysyl-D-alanyl-D-alanine. MurAc(oyl-L-Ala-D-gamma-Glu-L-Lys-D-Ala-D-Ala)-diphospho-undecaprenol + UDP-N-acetyl-alpha-D-glucosamine <=> Undecaprenyl-diphospho-N-acetylmuramoyl-(N-acetylglucosamine)-L-alanyl-gamma-D-glutamyl-L-lysyl-D-alanyl-D-alanine + UDP (R05662, EC 2.4.1.227). Catalysed by UDP-N-acetylglucosamine--N-acetylmuramyl-(pentapeptide) pyrophosphoryl-undecaprenol N-acetylglucosamine transferase: AOT96_27755.
Undecaprenyl-diphospho-N-acetylmuramoyl-(N-acetylglucosamine)-L-alanyl-gamma-D-glutamyl-L-lysyl-D-alanyl-D-alanine <=> Undecaprenyl-diphospho-N-acetylmuramoyl-(N-acetylglucosamine)-L-alanyl-D-isoglutaminyl-L-lysyl-D-alanyl-D-alanine. ATP + Undecaprenyl-diphospho-N-acetylmuramoyl-(N-acetylglucosamine)-L-alanyl-gamma-D-glutamyl-L-lysyl-D-alanyl-D-alanine + Ammonia <=> ADP + Orthophosphate + Undecaprenyl-diphospho-N-acetylmuramoyl-(N-acetylglucosamine)-L-alanyl-D-isoglutaminyl-L-lysyl-D-alanyl-D-alanine (R05030, EC 6.3.5.13). Catalysed by lipid II isoglutaminyl synthase (glutamine-hydrolysing): AOT96_12750; lipid II isoglutaminyl synthase (glutamine-hydrolysing): AOT96_12755.
XTP <=> Xanthosine 5'-phosphate. XTP + H2O <=> Xanthosine 5'-phosphate + Diphosphate (R02720, EC 3.6.1.66). Catalysed by XTP/dITP diphosphohydrolase: AOT96_29855.
5-Hydroxyindoleacetaldehyde <=> Serotonin. Serotonin + H2O + Oxygen <=> 5-Hydroxyindoleacetaldehyde + Ammonia + Hydrogen peroxide (R02908, EC 1.4.3.4). Catalysed by monoamine oxidase: AOT96_16755.
Pantetheine <=> Pantetheine 4'-phosphate. ATP + Pantetheine <=> ADP + Pantetheine 4'-phosphate (R02971, EC 2.7.1.33). Catalysed by type I pantothenate kinase: AOT96_01425; type III pantothenate kinase: AOT96_13950.
3-Mercaptolactate <=> Mercaptopyruvate. 3-Mercaptolactate + NAD+ <=> Mercaptopyruvate + NADH + H+ (R03104, EC 1.1.1.27). Catalysed by L-lactate dehydrogenase: AOT96_01255.
UDP-N-acetylmuramoyl-L-alanine <=> UDP-N-acetylmuramate. ATP + UDP-N-acetylmuramate + L-Alanine <=> ADP + Orthophosphate + UDP-N-acetylmuramoyl-L-alanine (R03193, EC 6.3.2.8). Catalysed by UDP-N-acetylmuramate--alanine ligase: AOT96_27750.
O-Acetyl-L-homoserine <=> L-Cystathionine. O-Acetyl-L-homoserine + L-Cysteine <=> L-Cystathionine + Acetate (R03217, EC 2.5.1.48). Catalysed by cystathionine gamma-synthase: AOT96_01485.
4-Trimethylammoniobutanal <=> 4-Trimethylammoniobutanoate. 4-Trimethylammoniobutanal + NAD+ + H2O <=> 4-Trimethylammoniobutanoate + NADH + H+ (R03283, EC 1.2.1.3). Catalysed by aldehyde dehydrogenase (NAD+): AOT96_08940, AOT96_13315, AOT96_15845, AOT96_27020, AOT96_30700, AOT96_31855, AOT96_32115.
3-Hydroxyphenylacetate <=> 3,4-Dihydroxyphenylacetate. 3-Hydroxyphenylacetate + Oxygen + NADH + H+ <=> 3,4-Dihydroxyphenylacetate + NAD+ + H2O (R03299, EC 1.14.14.9). Catalysed by 4-hydroxyphenylacetate 3-monooxygenase: AOT96_07360.
2-Carboxy-2,5-dihydro-5-oxofuran-2-acetate <=> 3-Carboxy-cis,cis-muconate (R03307, EC 5.5.1.2). Catalysed by 3-carboxy-cis,cis-muconate cycloisomerase: AOT96_06560.
3-Carboxy-cis,cis-muconate <=> 3,4-Dihydroxybenzoate. 3,4-Dihydroxybenzoate + Oxygen <=> 3-Carboxy-cis,cis-muconate (R01631, EC 1.13.11.3). Catalysed by protocatechuate 3,4-dioxygenase, alpha subunit: AOT96_06555; protocatechuate 3,4-dioxygenase, beta subunit: AOT96_06550.
3-(2,3-Dihydroxyphenyl)propanoate <=> 2-Hydroxy-6-oxonona-2,4-diene-1,9-dioate. 3-(2,3-Dihydroxyphenyl)propanoate + Oxygen <=> 2-Hydroxy-6-oxonona-2,4-diene-1,9-dioate (R04376, EC 1.13.11.16). Catalysed by 2,3-dihydroxyphenylpropionate 1,2-dioxygenase: AOT96_12350.
2-Carboxy-2,5-dihydro-5-oxofuran-2-acetate <=> 2-Oxo-2,3-dihydrofuran-5-acetate. 2-Carboxy-2,5-dihydro-5-oxofuran-2-acetate <=> 2-Oxo-2,3-dihydrofuran-5-acetate + CO2 (R03470, EC 4.1.1.44). Catalysed by 4-carboxymuconolactone decarboxylase: AOT96_01395, AOT96_27035; 3-oxoadipate enol-lactonase / 4-carboxymuconolactone decarboxylase: AOT96_06565.
Carbamate <=> Carbamoyl phosphate. ATP + Carbamate <=> ADP + Carbamoyl phosphate (R01395, EC 6.3.5.5). Catalysed by carbamoyl-phosphate synthase large subunit: carB; carbamoyl-phosphate synthase small subunit: AOT96_25165.
D-Allose 6-phosphate <=> D-Allulose 6-phosphate (R09030, EC 5.3.1.6). Catalysed by ribose 5-phosphate isomerase B: AOT96_29465.
L-Selenocysteine <=> L-Alanine + Hydrogen selenide. L-Selenocysteine + Reduced acceptor <=> Hydrogen selenide + L-Alanine + Acceptor (R03599, EC 4.4.1.16). Catalysed by cysteine desulfurase / selenocysteine lyase: AOT96_01815, AOT96_25450.
Aminoacetone <=> Methylglyoxal. Aminoacetone + H2O + Oxygen <=> Methylglyoxal + Ammonia + Hydrogen peroxide (R02529, EC 1.4.3.4). Catalysed by monoamine oxidase: AOT96_16755.
Phylloquinone <=> Phylloquinol. Phylloquinone + NADH + H+ <=> Phylloquinol + NAD+ (R03816, EC 1.6.5.2). Catalysed by NAD(P)H dehydrogenase (quinone): AOT96_20260; NAD(P)H dehydrogenase (quinone): AOT96_02465, AOT96_09725, AOT96_18195.
Glutaminyl-tRNA <=> L-Glutamyl-tRNA(Gln). Glutaminyl-tRNA + L-Glutamate + Orthophosphate + ADP <=> L-Glutamyl-tRNA(Gln) + L-Glutamine + ATP + H2O (R03905, EC 6.3.5.7). Catalysed by aspartyl-tRNA(Asn)/glutamyl-tRNA(Gln) amidotransferase subunit A: AOT96_22650; aspartyl-tRNA(Asn)/glutamyl-tRNA(Gln) amidotransferase subunit B: AOT96_22680; aspartyl-tRNA(Asn)/glutamyl-tRNA(Gln) amidotransferase subunit C: AOT96_22645.
2-Hydroxyglutarate <=> 2-Hydroxyglutaryl-CoA. Acetyl-CoA + 2-Hydroxyglutarate <=> Acetate + 2-Hydroxyglutaryl-CoA (R04000, EC 2.8.3.12). Catalysed by glutaconate CoA-transferase, subunit A: AOT96_20775; glutaconate CoA-transferase, subunit B: AOT96_20770.
3-Hydroxyisovaleryl-CoA <=> 3-Methylcrotonyl-CoA. 3-Hydroxyisovaleryl-CoA <=> 3-Methylcrotonyl-CoA + H2O (R04137, EC 4.2.1.17). Catalysed by enoyl-CoA hydratase: AOT96_22550, AOT96_30235; 3-hydroxyacyl-CoA dehydrogenase / enoyl-CoA hydratase / 3-hydroxybutyryl-CoA epimerase: AOT96_12625.
(2S,3S)-3-Hydroxy-2-methylbutanoyl-CoA <=> 2-Methylacetoacetyl-CoA. (2S,3S)-3-Hydroxy-2-methylbutanoyl-CoA + NAD+ <=> 2-Methylacetoacetyl-CoA + NADH + H+ (R04203, EC 1.1.1.35). Catalysed by 3-hydroxyacyl-CoA dehydrogenase / enoyl-CoA hydratase / 3-hydroxybutyryl-CoA epimerase: AOT96_12625.
(2S,3S)-3-Hydroxy-2-methylbutanoyl-CoA <=> 2-Methylbut-2-enoyl-CoA. (2S,3S)-3-Hydroxy-2-methylbutanoyl-CoA <=> 2-Methylbut-2-enoyl-CoA + H2O (R04204, EC 4.2.1.17). Catalysed by enoyl-CoA hydratase: AOT96_22550, AOT96_30235; 3-hydroxyacyl-CoA dehydrogenase / enoyl-CoA hydratase / 3-hydroxybutyryl-CoA epimerase: AOT96_12625.
2-Methylbut-2-enoyl-CoA <=> (S)-2-Methylbutanoyl-CoA. (S)-2-Methylbutanoyl-CoA + Acceptor <=> 2-Methylbut-2-enoyl-CoA + Reduced acceptor (R03172, EC 1.3.8.5, 1.3.8.7). Catalysed by acyl-CoA dehydrogenase: AOT96_01720, AOT96_03475, AOT96_04695, AOT96_05155, AOT96_06235, AOT96_07635, AOT96_11625, AOT96_12810, AOT96_19245, AOT96_21575, AOT96_23455, AOT96_29610, AOT96_31785, AOT96_32060, AOT96_33470, AOT96_33655, AOT96_33945; short-chain 2-methylacyl-CoA dehydrogenase: AOT96_19635.
4-Hydroxyphenylethanol <=> 4-Hydroxyphenylacetaldehyde. 4-Hydroxyphenylethanol + NAD+ <=> 4-Hydroxyphenylacetaldehyde + NADH + H+ (R04304, EC 1.1.1.90). Catalysed by aryl-alcohol dehydrogenase: AOT96_04135, AOT96_32045.
O-1-Alk-1-enyl-2-acyl-sn-glycero-3-phosphoethanolamine <=> 1-Alkenyl-2-acylglycerol. O-1-Alk-1-enyl-2-acyl-sn-glycero-3-phosphoethanolamine + H2O <=> 1-Alkenyl-2-acylglycerol + Ethanolamine phosphate (R07381, EC 3.1.4.3). Catalysed by phospholipase C: AOT96_08725.
3-(3-Hydroxyphenyl)propanoic acid <=> 3-(2,3-Dihydroxyphenyl)propanoate. 3-(3-Hydroxyphenyl)propanoic acid + Oxygen + NADH + H+ <=> 3-(2,3-Dihydroxyphenyl)propanoate + H2O + NAD+ (R06786, EC 1.14.13.127). Catalysed by 3-(3-hydroxy-phenyl)propionate hydroxylase: AOT96_30135.
Phenylpropanoate <=> cis-3-(Carboxy-ethyl)-3,5-cyclo-hexadiene-1,2-diol. Phenylpropanoate + Oxygen + NADH + H+ <=> cis-3-(Carboxy-ethyl)-3,5-cyclo-hexadiene-1,2-diol + NAD+ (R06782, EC 1.14.12.19). Catalysed by 3-phenylpropionate/trans-cinnamate dioxygenase ferredoxin reductase component: AOT96_14520, AOT96_29480, AOT96_30365, AOT96_30590; 3-phenylpropionate/trans-cinnamate dioxygenase ferredoxin component: AOT96_33565.
5-Hydroxyindoleacetaldehyde <=> 5-Hydroxyindoleacetate. 5-Hydroxyindoleacetaldehyde + NAD+ + H2O <=> 5-Hydroxyindoleacetate + H+ + NADH (R04903, EC 1.2.1.3). Catalysed by aldehyde dehydrogenase (NAD+): AOT96_08940, AOT96_13315, AOT96_15845, AOT96_27020, AOT96_30700, AOT96_31855, AOT96_32115.
5-Hydroxykynurenamine <=> 4,6-Dihydroxyquinoline. 5-Hydroxykynurenamine + H2O + Oxygen <=> 4,6-Dihydroxyquinoline + Ammonia + Hydrogen peroxide + H2O (R04908, EC 1.4.3.4). Catalysed by monoamine oxidase: AOT96_16755.
Se-Methyl-L-selenocysteine <=> Methaneselenol. Se-Methyl-L-selenocysteine + H2O <=> Pyruvate + Ammonia + Methaneselenol (R09366, EC 4.4.1.1). Catalysed by cystathionine gamma-lyase: AOT96_22815.
L-Selenocysteine <=> L-Selenocystathionine. O-Phosphorylhomoserine + L-Selenocysteine <=> L-Selenocystathionine + Orthophosphate (R04944, EC 2.5.1.48). Catalysed by cystathionine gamma-synthase: AOT96_01485.
Selenohomocysteine <=> L-Selenomethionine. Selenohomocysteine + 5-Methyltetrahydropteroyltri-L-glutamate <=> L-Selenomethionine + Tetrahydropteroyltri-L-glutamate (R09365, EC 2.1.1.13, 2.1.1.14). Catalysed by 5-methyltetrahydrofolate--homocysteine methyltransferase: AOT96_26090; 5-methyltetrahydropteroyltriglutamate--homocysteine methyltransferase: AOT96_03765, AOT96_18360, AOT96_32815.
L-Selenomethionine <=> Methaneselenol. L-Selenomethionine + H2O <=> Methaneselenol + Ammonia + 2-Oxobutanoate (R04770, EC 4.4.1.1). Catalysed by cystathionine gamma-lyase: AOT96_22815.
L-Selenomethionine <=> Selenomethionyl-tRNA(Met). ATP + L-Selenomethionine + tRNA(Met) <=> AMP + Diphosphate + Selenomethionyl-tRNA(Met) (R04773, EC 6.1.1.10). Catalysed by methionyl-tRNA synthetase: AOT96_02040.
L-Selenocysteine <=> L-Selenocystathionine. O-Succinyl-L-homoserine + L-Selenocysteine <=> L-Selenocystathionine + Succinate (R04946, EC 2.5.1.48). Catalysed by cystathionine gamma-synthase: AOT96_01485.
trans-3-Chloroacrylic acid <=> trans-3-Chloroallyl aldehyde. trans-3-Chloroallyl aldehyde + H2O <=> trans-3-Chloroacrylic acid + 2 H+ (R05237, EC 1.2.1.3). Catalysed by aldehyde dehydrogenase (NAD+): AOT96_08940, AOT96_13315, AOT96_15845, AOT96_27020, AOT96_30700, AOT96_31855, AOT96_32115.
trans-3-Chloroallyl aldehyde <=> trans-3-Chloro-2-propene-1-ol. trans-3-Chloro-2-propene-1-ol + NAD+ <=> trans-3-Chloroallyl aldehyde + NADH + H+ (R05233, EC 1.1.1.1). Catalysed by S-(hydroxymethyl)glutathione dehydrogenase / alcohol dehydrogenase: AOT96_28445; alcohol dehydrogenase, propanol-preferring: AOT96_08670, AOT96_22685, AOT96_33515.
trans-3-Chloro-2-propene-1-ol <=> trans-1,3-Dichloropropene. trans-1,3-Dichloropropene + H2O <=> trans-3-Chloro-2-propene-1-ol + Hydrochloric acid (R05367, EC 3.8.1.5). Catalysed by haloalkane dehalogenase: AOT96_16290, AOT96_31580.
cis-3-Chloroacrylic acid <=> cis-3-Chloroallyl aldehyde. cis-3-Chloroallyl aldehyde + H2O <=> cis-3-Chloroacrylic acid + 2 H+ (R05238, EC 1.2.1.3). Catalysed by aldehyde dehydrogenase (NAD+): AOT96_08940, AOT96_13315, AOT96_15845, AOT96_27020, AOT96_30700, AOT96_31855, AOT96_32115.
cis-3-Chloroallyl aldehyde <=> cis-3-Chloro-2-propene-1-ol. cis-3-Chloro-2-propene-1-ol + NAD+ <=> cis-3-Chloroallyl aldehyde + NADH + H+ (R05234, EC 1.1.1.1). Catalysed by S-(hydroxymethyl)glutathione dehydrogenase / alcohol dehydrogenase: AOT96_28445; alcohol dehydrogenase, propanol-preferring: AOT96_08670, AOT96_22685, AOT96_33515.
cis-3-Chloro-2-propene-1-ol <=> cis-1,3-Dichloropropene. cis-1,3-Dichloropropene + H2O <=> cis-3-Chloro-2-propene-1-ol + Hydrochloric acid (R05368, EC 3.8.1.5). Catalysed by haloalkane dehalogenase: AOT96_16290, AOT96_31580.
Chloroacetic acid <=> Chloroacetaldehyde. Chloroacetaldehyde + NAD+ + H2O <=> Chloroacetic acid + NADH + H+ (R05286, EC 1.2.1.3). Catalysed by aldehyde dehydrogenase (NAD+): AOT96_08940, AOT96_13315, AOT96_15845, AOT96_27020, AOT96_30700, AOT96_31855, AOT96_32115.
2-Chloroethanol <=> 1,2-Dichloroethane. 1,2-Dichloroethane + H2O <=> 2-Chloroethanol + Hydrochloric acid (R05284, EC 3.8.1.5). Catalysed by haloalkane dehalogenase: AOT96_16290, AOT96_31580.
Chloroacetic acid <=> Glycolate. Chloroacetic acid + H2O <=> Glycolate + Hydrochloric acid (R05287, EC 3.8.1.2, 3.8.1.3). Catalysed by 2-haloacid dehalogenase: AOT96_10065; haloacetate dehalogenase: AOT96_08785.
Adipyl-CoA <=> 5-Carboxy-2-pentenoyl-CoA. Adipyl-CoA + FAD <=> 5-Carboxy-2-pentenoyl-CoA + FADH2 (R06943, EC 1.3.99.-). Catalysed by acyl-CoA dehydrogenase: AOT96_06085.
2-Chloromaleylacetate <=> 2-Maleylacetate. 2-Chloromaleylacetate + NADH <=> 2-Maleylacetate + NAD+ + Cl- (R05355, EC 1.3.1.32). Catalysed by maleylacetate reductase: AOT96_09370, AOT96_14745.
cis-2-Chloro-4-carboxymethylenebut-2-en-1,4-olide <=> 2-Chloromaleylacetate. cis-2-Chloro-4-carboxymethylenebut-2-en-1,4-olide + H2O <=> 2-Chloromaleylacetate (R05511, EC 3.1.1.45). Catalysed by carboxymethylenebutenolidase: AOT96_06590, AOT96_07505, AOT96_33505.
4-Chlorophenol <=> 4-Chlorocatechol. 4-Chlorophenol + Oxygen + NADPH + H+ <=> 4-Chlorocatechol + NADP+ + H2O (R05441, EC 1.14.13.20). Catalysed by 2,4-dichlorophenol 6-monooxygenase: AOT96_34420.
1-Carboxybiuret <=> Urea-1,3-dicarboxylate. 1-Carboxybiuret + H2O <=> Urea-1,3-dicarboxylate + Ammonia (R12333, EC 3.5.1.131). Catalysed by 1-carboxybiuret hydrolase: AOT96_06825.
Cobalt-precorrin 3 <=> Cobalt-precorrin 4. Cobalt-precorrin 3 + S-Adenosyl-L-methionine <=> Cobalt-precorrin 4 + S-Adenosyl-L-homocysteine (R05809, EC 2.1.1.131). Catalysed by precorrin-2 C20-methyltransferase / precorrin-3B C17-methyltransferase: AOT96_25885.
L-Allothreonine <=> Glycine. L-Allothreonine <=> Glycine + Acetaldehyde (R06171, EC 4.1.2.48). Catalysed by threonine aldolase: AOT96_08330.
4'-Hydroxyacetophenone <=> 4-Hydroxyphenyl acetate. 4'-Hydroxyacetophenone + NADPH + H+ + Oxygen <=> 4-Hydroxyphenyl acetate + NADP+ + H2O (R06892, EC 1.14.13.84). Catalysed by 4-hydroxyacetophenone monooxygenase: AOT96_09385.
(R)-Lipoate <=> Lipoyl-AMP. ATP + (R)-Lipoate <=> Diphosphate + Lipoyl-AMP (R07770, EC 6.3.1.20). Catalysed by lipoate---protein ligase: AOT96_23760.
2-Fluorobenzoate <=> 2-Fluorocyclohexadiene-cis,cis-1,2-diol-1-carboxylate. 2-Fluorobenzoate + NADH + H+ + Oxygen <=> 2-Fluorocyclohexadiene-cis,cis-1,2-diol-1-carboxylate + NAD+ (R08100, EC 1.14.12.10). Catalysed by benzoate/toluate 1,2-dioxygenase subunit alpha: AOT96_07365; benzoate/toluate 1,2-dioxygenase subunit beta: AOT96_07370; benzoate/toluate 1,2-dioxygenase reductase component: AOT96_07375.
3-Fluorobenzoate <=> 5-Fluorocyclohexadiene-cis,cis-1,2-diol-1-carboxylate. 3-Fluorobenzoate + NADH + H+ + Oxygen <=> 5-Fluorocyclohexadiene-cis,cis-1,2-diol-1-carboxylate + NAD+ (R08109, EC 1.14.12.10). Catalysed by benzoate/toluate 1,2-dioxygenase subunit alpha: AOT96_07365; benzoate/toluate 1,2-dioxygenase subunit beta: AOT96_07370; benzoate/toluate 1,2-dioxygenase reductase component: AOT96_07375.
5-Fluorocyclohexadiene-cis,cis-1,2-diol-1-carboxylate <=> 4-Fluorocatechol. 5-Fluorocyclohexadiene-cis,cis-1,2-diol-1-carboxylate + NAD+ <=> 4-Fluorocatechol + NADH + CO2 + H+ (R08112, EC 1.3.1.25). Catalysed by dihydroxycyclohexadiene carboxylate dehydrogenase: benD.
4-Fluorocatechol <=> 3-Fluoro-cis,cis-muconate. 4-Fluorocatechol + Oxygen <=> 3-Fluoro-cis,cis-muconate (R08115, EC 1.13.11.1). Catalysed by catechol 1,2-dioxygenase: AOT96_07340.
3-Fluoro-cis,cis-muconate <=> 4-Fluoromuconolactone (R08116, EC 5.5.1.1). Catalysed by muconate cycloisomerase: AOT96_07335.
4-Fluoromuconolactone <=> 2-Maleylacetate. 4-Fluoromuconolactone + H2O <=> 2-Maleylacetate + Hydrofluoric acid (R08121, EC 3.1.1.45). Catalysed by carboxymethylenebutenolidase: AOT96_06590, AOT96_07505, AOT96_33505.
4-Fluorobenzoate <=> 4-Fluorocyclohexadiene-cis,cis-1,2-diol-1-carboxylate. 4-Fluorobenzoate + NADH + H+ + Oxygen <=> 4-Fluorocyclohexadiene-cis,cis-1,2-diol-1-carboxylate + NAD+ (R08110, EC 1.14.12.10). Catalysed by benzoate/toluate 1,2-dioxygenase subunit alpha: AOT96_07365; benzoate/toluate 1,2-dioxygenase subunit beta: AOT96_07370; benzoate/toluate 1,2-dioxygenase reductase component: AOT96_07375.
4-Fluorocyclohexadiene-cis,cis-1,2-diol-1-carboxylate <=> 4-Fluorocatechol. 4-Fluorocyclohexadiene-cis,cis-1,2-diol-1-carboxylate + NAD+ <=> 4-Fluorocatechol + NADH + CO2 + H+ (R08113, EC 1.3.1.25). Catalysed by dihydroxycyclohexadiene carboxylate dehydrogenase: benD.
1D-chiro-Inositol <=> 1-Keto-D-chiro-inositol. 1D-chiro-Inositol + NAD+ <=> 1-Keto-D-chiro-inositol + NADH + H+ (R09951, EC 1.1.1.369). Catalysed by myo-inositol 2-dehydrogenase / D-chiro-inositol 1-dehydrogenase: AOT96_15105, AOT96_20540, AOT96_20610, AOT96_20645.
Linamarin <=> Acetone cyanohydrin. Linamarin + H2O <=> Acetone cyanohydrin + beta-D-Glucose (R10040, EC 3.2.1.21). Catalysed by beta-glucosidase: AOT96_29415; beta-glucosidase: AOT96_24625, AOT96_27195.
Biotin sulfoxide <=> Biotin. Biotin sulfoxide + NADPH + H+ <=> Biotin + NADP+ + H2O (R10127, EC 1.-.-.-). Catalysed by biotin/methionine sulfoxide reductase: AOT96_24570.
Propane <=> Propan-2-ol. Propane + NADH + H+ + Oxygen <=> Propan-2-ol + NAD+ + H2O (R10702, EC 1.14.13.227). Catalysed by propane 2-monooxygenase large subunit: AOT96_22170; propane 2-monooxygenase small subunit: AOT96_22160; propane monooxygenase reductase component: AOT96_22165; propane monooxygenase coupling protein: AOT96_22155.
Propan-2-ol <=> Acetone. Propan-2-ol + NAD+ <=> Acetone + NADH + H+ (R10703, EC 1.1.1.-). Catalysed by alcohol dehydrogenase: AOT96_22185; NAD+-dependent secondary alcohol dehydrogenase Adh1: AOT96_22140.
(S)-2-Aminobutanoate <=> 2-Oxobutanoate. (S)-2-Aminobutanoate + 2-Oxoglutarate <=> 2-Oxobutanoate + L-Glutamate (R10991, EC 2.6.1.42). Catalysed by branched-chain amino acid aminotransferase: AOT96_28050.
(S)-2-Aminobutanoate <=> gamma-L-Glutamyl-L-2-aminobutyrate. ATP + L-Glutamate + (S)-2-Aminobutanoate <=> ADP + Orthophosphate + gamma-L-Glutamyl-L-2-aminobutyrate (R10993, EC 6.3.2.2). Catalysed by glutamate---cysteine ligase: AOT96_01805.
(R)-Lipoate <=> Enzyme N6-(lipoyl)lysine. ATP + (R)-Lipoate + [Lipoyl-carrier protein]-L-lysine <=> Protein N6-(lipoyl)lysine + AMP + Diphosphate (R11143, EC 6.3.1.20). Catalysed by lipoate---protein ligase: AOT96_23760.
(R)-Lipoate <=> Lipoylprotein. ATP + (R)-Lipoate + Glycine cleavage system H <=> Lipoylprotein + AMP + Diphosphate (R12433, EC 6.3.1.20). Catalysed by lipoate---protein ligase: AOT96_23760.
Dihydrolipoate <=> Dihydrolipoyl-AMP. ATP + Dihydrolipoate <=> Dihydrolipoyl-AMP + Diphosphate (R12434). Catalysed by lipoate---protein ligase: AOT96_23760.
Bilirubin <=> Biliverdin. Bilirubin + Oxidised coenzyme F420-(gamma-Glu)n <=> Biliverdin + Reduced coenzyme F420-(gamma-Glu)n (R12481, EC 1.3.98.-). Catalysed by F420H(2)-dependent biliverdin reductase: AOT96_25955.
Daidzin <=> Daidzein. Daidzin + H2O <=> Daidzein + beta-D-Glucose (R13051, EC 3.2.1.21). Catalysed by beta-glucosidase: AOT96_29415; beta-glucosidase: AOT96_24625, AOT96_27195.
2-Aminoethylphosphonate <=> Phosphonoacetaldehyde. 2-Aminoethylphosphonate + Oxygen + H2O <=> Phosphonoacetaldehyde + Ammonia + Hydrogen peroxide (R13389, EC 1.5.3.27). Catalysed by 2-(methylaminoethyl)phosphonate oxidase: AOT96_23210.
D-Cysteate <=> Pyruvate. D-Cysteate + H2O <=> Pyruvate + HSO3- + Ammonia (R13759). Catalysed by L-cysteate sulfo-lyase: AOT96_07500.
1,3,4,6-Tetrachloro-1,4-cyclohexadiene + H2O <=> 2,4,5-Trichloro-2,5-cyclohexadiene-1-ol + Hydrochloric acid (R05369, EC 3.8.1.5). Catalysed by haloalkane dehalogenase: AOT96_16290, AOT96_31580.
2,4,5-Trichloro-2,5-cyclohexadiene-1-ol + H2O <=> 2,5-Dichloro-2,5-cyclohexadiene-1,4-diol + Hydrochloric acid (R05370, EC 3.8.1.5). Catalysed by haloalkane dehalogenase: AOT96_16290, AOT96_31580.

Other genes on the map:
AOT96_10190: steroid delta-isomerase [K01822; EC 5.3.3.1]
AOT96_15020: ketosteroid isomerase [K01822; EC 5.3.3.1]
AOT96_17370: steroid delta-isomerase [K01822; EC 5.3.3.1]
AOT96_18745: isomerase [K01822; EC 5.3.3.1]
AOT96_30035: F0F1 ATP synthase subunit A [K02108]
AOT96_30025: F0F1 ATP synthase subunit B [K02109]
AOT96_30030: ATP F0F1 synthase subunit C [K02110]
AOT96_30015: F0F1 ATP synthase subunit alpha [K02111; EC 7.1.2.2, 7.2.2.1]
AOT96_30005: F0F1 ATP synthase subunit beta [K02112; EC 7.1.2.2, 7.2.2.1]
AOT96_30020: F0F1 ATP synthase subunit delta [K02113]
AOT96_30000: F0F1 ATP synthase subunit epsilon [K02114]
AOT96_30010: F0F1 ATP synthase subunit gamma [K02115]
AOT96_02945: cytochrome ubiquinol oxidase subunit I [K02274; EC 7.1.1.9]
AOT96_16520: cytochrome ubiquinol oxidase subunit I [K02274; EC 7.1.1.9]
AOT96_31410: cytochrome ubiquinol oxidase subunit I [K02274; EC 7.1.1.9]
AOT96_27995: cytochrome C oxidase subunit II [K02275; EC 7.1.1.9]
AOT96_27960: cytochrome B [K02276; EC 7.1.1.9]
AOT96_15135: glucosamine-6-phosphate deaminase [K02564; EC 3.5.99.6]
AOT96_16475: glucosamine-6-phosphate deaminase [K02564; EC 3.5.99.6]
AOT96_30265: glucosamine-6-phosphate deaminase [K02564; EC 3.5.99.6]
AOT96_07020: copper-binding protein [K02638]
AOT96_07050: copper-binding protein [K02638]
AOT96_27785: cell division protein FtsI [K03587; EC 3.4.16.4]
AOT96_02420: NADH dehydrogenase [K03885; EC 1.6.5.9]
AOT96_08125: pyridine nucleotide-disulfide oxidoreductase [K03885; EC 1.6.5.9]
AOT96_22385: oxidoreductase [K03885; EC 1.6.5.9]
AOT96_25720: NADH dehydrogenase [K03885; EC 1.6.5.9]
AOT96_27965: cytochrome C [K03889; EC 7.1.1.8]
AOT96_27970: menaquinol-cytochrome C reductase [K03890; EC 7.1.1.8]
AOT96_27975: menaquinol-cytochrome C reductase [K03891; EC 7.1.1.8]
AOT96_10555: penicillin-binding protein [K05364]
AOT96_20515: penicillin-binding protein [K07258; EC 3.4.16.4]
AOT96_13845: D-alanyl-D-alanine carboxypeptidase [K07259; EC 3.4.16.4, 3.4.21.-]
AOT96_20160: peptidase M15 [K07260; EC 3.4.17.14]
AOT96_15265: L-lysine 6-monooxygenase [K10531; EC 1.14.13.195, 1.14.13.196]
AOT96_11750: arabinofuranosyltransferase [K13686; EC 2.4.2.46]
AOT96_11655: hypothetical protein [K13687; EC 2.4.2.-]
AOT96_05430: fatty acid desaturase [K22769; EC 1.14.19.-]
AOT96_21255: fatty acid desaturase [K22769; EC 1.14.19.-]
AOT96_21260: fatty acid desaturase [K22769; EC 1.14.19.-]
AOT96_29700: fatty acid desaturase [K22769; EC 1.14.19.-]
AOT96_21250: stearoyl-CoA 9-desaturase [K22770]
AOT96_29705: ferredoxin reductase [K22770]
AOT96_27990: cytochrome C oxidase subunit IV [K27109; EC 7.1.1.9]
AOT96_21095: LytR family transcriptional regulator [K27775]

This pathway is Metabolic pathways - Rhodococcus sp. 008.
KEGG pathway rhod01100

Modules complete in this genome:
Valine/isoleucine biosynthesis, pyruvate => valine / 2-oxobutanoate => isoleucine (M00019)
Serine biosynthesis, glycerate-3P => serine (M00020)
Cysteine biosynthesis, serine => cysteine (M00021)
Shikimate pathway, phosphoenolpyruvate + erythrose-4P => chorismate (M00022)
GABA (gamma-Aminobutyrate) shunt (M00027)
Tetrahydrofolate biosynthesis, GTP => THF (M00126)
Histidine biosynthesis, PRPP => histidine (M00026)
Ornithine biosynthesis, glutamate => ornithine (M00028)
Methionine degradation (M00035)
De novo purine biosynthesis, PRPP + glutamine => IMP (M00048)
Adenine ribonucleotide biosynthesis, IMP => ADP,ATP (M00049)
Guanine ribonucleotide biosynthesis, IMP => GDP,GTP (M00050)
Pyrimidine ribonucleotide biosynthesis, UMP => UDP/UTP,CDP/CTP (M00052)
Ectoine biosynthesis, aspartate => ectoine (M00033)
Deoxyribonucleotide biosynthesis, ADP/GDP/CDP/UDP => dATP/dGTP/dCTP/dUTP (M00053)
beta-Oxidation, acyl-CoA synthesis (M00086)
Cysteine biosynthesis, homocysteine + serine => cysteine (M00338)
Histidine degradation, histidine => N-formiminoglutamate => glutamate (M00045)
NADH:quinone oxidoreductase, prokaryotes (M00144)
Succinate dehydrogenase, prokaryotes (M00149)
Citrate cycle, first carbon oxidation, oxaloacetate => 2-oxoglutarate (M00010)
Citrate cycle, second carbon oxidation, 2-oxoglutarate => oxaloacetate (M00011)
Glyoxylate cycle (M00012)
Glycolysis, core module involving three-carbon compounds (M00002)
Gluconeogenesis, oxaloacetate => fructose-6P (M00003)
Pentose phosphate pathway (Pentose phosphate cycle) (M00004)
PRPP biosynthesis, ribose-5P => PRPP (M00005)
Pentose phosphate pathway, oxidative phase, glucose-6P => ribulose-5P (M00006)
Glycolysis (Embden-Meyerhof pathway), glucose => pyruvate (M00001)
NAD biosynthesis, aspartate => quinolinate => NAD (M00115)
Pentose phosphate pathway, non-oxidative phase, fructose-6P => ribose-5P (M00007)
Citrate cycle (TCA cycle, Krebs cycle) (M00009)
Proline biosynthesis, glutamate => proline (M00015)
Lysine biosynthesis, succinyl-DAP pathway, aspartate => lysine (M00016)
Threonine biosynthesis, aspartate => homoserine => threonine (M00018)
Coenzyme A biosynthesis, pantothenate => CoA (M00120)
Cobalamin biosynthesis, cobyrinate a,c-diamide => cobalamin (M00122)
Biotin biosynthesis, pimeloyl-ACP/CoA => biotin (M00123)
Lycopene biosynthesis, geranylgeranyl-PP => lycopene (M00097)
Propanoyl-CoA metabolism, propanoyl-CoA => succinyl-CoA (M00741)
Assimilatory sulfate reduction, sulfate => H2S (M00176)
Trans-cinnamate degradation, trans-cinnamate => acetyl-CoA (M00545)
Purine degradation, xanthine => urea (M00546)
Cytochrome bc1 complex respiratory unit (M00151)
Cytochrome c oxidase, prokaryotes (M00155)
UDP-Glc biosynthesis, Glc => UDP-Glc (M00549)
Glycine cleavage system (M00621)
Galactose degradation, Leloir pathway, galactose => alpha-D-glucose-1P (M00632)
UDP-Gal biosynthesis, Gal => UDP-Gal (M00554)
Benzoate degradation, benzoate => catechol / methylbenzoate => methylcatechol (M00551)
Catechol ortho-cleavage, catechol => 3-oxoadipate (M00568)
Isoleucine biosynthesis, threonine => 2-oxobutanoate => isoleucine (M00570)
F-type ATPase, prokaryotes and chloroplasts (M00157)
Phosphate acetyltransferase-acetate kinase pathway, acetyl-CoA => acetate (M00579)
Leucine biosynthesis, 2-oxoisovalerate => 2-oxoisocaproate (M00432)
Fatty acid biosynthesis, initiation (M00082)
Fatty acid biosynthesis, elongation (M00083)
CAM (Crassulacean acid metabolism), dark (M00168)
Pyruvate oxidation, pyruvate => acetyl-CoA (M00307)
beta-Oxidation (M00087)
Phosphatidylethanolamine (PE) biosynthesis, PA => PS => PE (M00093)
Arginine biosynthesis, ornithine => arginine (M00844)
Siroheme biosynthesis, glutamyl-tRNA => siroheme (M00846)
dTDP-L-Rha biosynthesis, Glc-1P => dTDP-L-Rha (M00793)
Glycogen biosynthesis, glucose-1P => glycogen/starch (M00854)
Lipoic acid biosynthesis, plants and bacteria, octanoyl-ACP => dihydrolipoyl-E2/H (M00881)
Pyrimidine deoxyribonucleotide biosynthesis, UDP => dTTP (M00938)
Proline degradation, proline => glutamate (M00970)
Heme biosynthesis, bacteria, glutamyl-tRNA => coproporphyrin III => heme (M00926)
UDP-GlcNAc biosynthesis, prokaryotes, Fru-6P => UDP-GlcNAc (M00909)
Adenine ribonucleotide degradation, AMP => Urate (M00958)
Pyridoxal phosphate biosynthesis, R5P + glyceraldehyde-3P + glutamine => pyridoxal-P (M00916)
Thiamine salvage pathway, HMP/HET => TMP (M00899)
UDP-MurNAc biosynthesis, Fru-6P => UDP-MurNAc (M00995)
GDP-L-Fuc biosynthesis, GDP-Man => GDP-L-Fuc (M01016)
Galactofuranan biosynthesis, decaprenyl phosphate + UDP-GlcNAc (+ dTDP-Rha/UDP-Galf) => GL-5 (M00888)
UDP-Galf biosynthesis, UDP-Glc => UDP-Galf (M01004)
Meromycolic acid biosynthesis, initiation and elongation FAS II (KasA) (M00885)
Methylcitrate cycle (M00982)
GDP-Man biosynthesis, Fru-6P => GDP-Man (M01000)

Related pathways:
Glycolysis / Gluconeogenesis; Citrate cycle (TCA cycle); Pentose phosphate pathway; Pentose and glucuronate interconversions; Fructose and mannose metabolism; Galactose metabolism; Ascorbate and aldarate metabolism; Fatty acid biosynthesis; Fatty acid elongation; Fatty acid degradation; Steroid biosynthesis; Ubiquinone and other terpenoid-quinone biosynthesis; Oxidative phosphorylation; Arginine biosynthesis; Purine metabolism; Pyrimidine metabolism; Alanine, aspartate and glutamate metabolism; Glycine, serine and threonine metabolism; Monobactam biosynthesis; Cysteine and methionine metabolism; Valine, leucine and isoleucine degradation; Valine, leucine and isoleucine biosynthesis; Lysine biosynthesis; Lysine degradation; Arginine and proline metabolism; Carbapenem biosynthesis; Histidine metabolism; Tyrosine metabolism; Phenylalanine metabolism; Chlorocyclohexane and chlorobenzene degradation; Benzoate degradation; Fluorobenzoate degradation; Tryptophan metabolism; Phenylalanine, tyrosine and tryptophan biosynthesis; Novobiocin biosynthesis; beta-Alanine metabolism; Taurine and hypotaurine metabolism; Selenocompound metabolism; Cyanoamino acid metabolism; D-Amino acid metabolism; Glutathione metabolism; Starch and sucrose metabolism; Other types of O-glycan biosynthesis; Mannose type O-glycan biosynthesis; Amino sugar and nucleotide sugar metabolism; Streptomycin biosynthesis; Polyketide sugar unit biosynthesis; Acarbose and validamycin biosynthesis; O-Antigen nucleotide sugar biosynthesis; O-Antigen repeat unit biosynthesis; Exopolysaccharide biosynthesis; Peptidoglycan biosynthesis; Teichoic acid biosynthesis; Glycerolipid metabolism; Inositol phosphate metabolism; Glycerophospholipid metabolism; Ether lipid metabolism; alpha-Linolenic acid metabolism; Sphingolipid metabolism; Pyruvate metabolism; Dioxin degradation; Xylene degradation; Toluene degradation; Chloroalkane and chloroalkene degradation; Naphthalene degradation; Aminobenzoate degradation; Glyoxylate and dicarboxylate metabolism; Propanoate metabolism; Styrene degradation; Butanoate metabolism; C5-Branched dibasic acid metabolism; One carbon pool by folate; Methane metabolism; Carbon fixation by Calvin cycle; Other carbon fixation pathways; Thiamine metabolism; Riboflavin metabolism; Vitamin B6 metabolism; Nicotinate and nicotinamide metabolism; Pantothenate and CoA biosynthesis; Biotin metabolism; Lipoic acid metabolism; Folate biosynthesis; Atrazine degradation; Porphyrin metabolism; Terpenoid backbone biosynthesis; Limonene degradation; Carotenoid biosynthesis; Pinene, camphor and geraniol degradation; Nitrogen metabolism; Sulfur metabolism; Caprolactam degradation; Degradation of flavonoids; Steroid degradation; Biosynthesis of various plant secondary metabolites; Biosynthesis of unsaturated fatty acids; Biosynthesis of siderophore group nonribosomal peptides
